Drug metabolism in Streptococcus agalactiae str Gottschalk 13227
Subsystem of AGORA2 Streptococcus agalactiae str Gottschalk 13227, a genome-scale metabolic model of Streptococcus agalactiae str Gottschalk 13227, version 2.01. It holds 174 reactions and 3 genes.

- 1-hydroxy S-ibuprofen-glucuronide + H2O -> 1-hydroxy S-ibuprofen + D-glucuronate + H+ in the cytosol. 1-hydroxy S-ibuprofen beta-glucuronidase, encoded by 1105238.3.761_56.peg.
- 1-OH-midazolam-glucuronide + H2O -> 1-OH-midazolam + D-glucuronate in the cytosol. 1-OH-midazolam-glucuronide beta-glucuronidase, encoded by 1105238.3.761_56.peg.
- 2-hydroxy-atorvastatin-acyl-glucuronide + H2O -> 2-hydroxy-atorvastatin-acid / ortho-hydroxy-atorvastatin acid + D-glucuronate + H+ in the cytosol. 2-hydroxy-atorvastatin-acyl-glucuronide beta-glucuronidase, encoded by 1105238.3.761_56.peg.
- 2-hydroxy-atorvastatin-lactone-glucuronide + H2O -> 2-hydroxy-atorvastatin-lactone / ortho-hydroxy-atorvastatin lactone + D-glucuronate in the cytosol. 2-hydroxy-atorvastatin-lactone-glucuronide beta-glucuronidase, encoded by 1105238.3.761_56.peg.
- 2-hydroxy S-ibuprofen-glucuronide + H2O -> 2-hydroxy-S-ibuprofen + D-glucuronate + H+ in the cytosol. 2-hydroxy-S-ibuprofen beta-glucuronidase, encoded by 1105238.3.761_56.peg.
- 2-Hydroxy Carbamazepine Glucuronide + H2O -> 2-Hydroxycarbamazepine + D-glucuronate in the cytosol. 2-Hydroxy Carbamazepine Glucuronide beta-glucuronidase, encoded by 1105238.3.761_56.peg.
- 2-Hydroxymetronidazole Glucuronide + H2O -> 2-Hydroxymetronidazole + D-glucuronate in the cytosol. 2-Hydroxymetronidazole Glucuronide beta-glucuronidase, encoded by 1105238.3.761_56.peg.
- 3-hydroxy S-ibuprofen-glucuronide + H2O -> 3-hydroxy S-ibuprofen + D-glucuronate + H+ in the cytosol. 3-hydroxy S-ibuprofen beta-glucuronidase, encoded by 1105238.3.761_56.peg.
- 3-Hydroxy Carbamazepine Glucuronide + H2O -> 3-Hydroxycarbamazepine + D-glucuronate in the cytosol. 3-Hydroxy Carbamazepine Glucuronide beta-glucuronidase, encoded by 1105238.3.761_56.peg.
- 3-Hydroxydesloratadine Glucuronide + H2O -> 3-Hydroxydesloratadine + D-glucuronate in the cytosol. 3-Hydroxydesloratadine Glucuronide beta-glucuronidase, encoded by 1105238.3.761_56.peg.
- 3-Hydroxy N-Desethylamiodarone Glucuronide (3-Hydroxy_MDEA_Glc) (M15) + H2O -> 3-Hydroxy N-Desethylamiodarone (3-Hydroxy_MDEA) (M8) + D-glucuronate in the cytosol. 3-Hydroxy N-Desethylamiodarone Glucuronide (3-Hydroxy_MDEA_Glc) (M15) beta-glucuronidase, encoded by 1105238.3.761_56.peg.
- 3-Hydroxymorphinan O-Glucuronide + H2O -> 3-Hydroxymorphinan + D-glucuronate in the cytosol. 3-Hydroxymorphinan O-Glucuronide beta-glucuronidase, encoded by 1105238.3.761_56.peg.
- 4-Dehydroxytempol 1-O-Glucuronide + H2O -> 4-Dehydroxytempol + D-glucuronate + H+ in the cytosol. 4-Dehydroxytempol 1-O-Glucuronide beta-glucuronidase, encoded by 1105238.3.761_56.peg.
- 4-OH-midazolam-glucuronide + H2O -> 4-OH-midazolam + D-glucuronate in the cytosol. 4-OH-midazolam-glucuronide beta-glucuronidase, encoded by 1105238.3.761_56.peg.
- 4-Hydroxydiclofenac Glucuronide + H2O -> 4-Hydroxydiclofenac + D-glucuronate + H+ in the cytosol. 4-Hydroxydiclofenac Glucuronide beta-glucuronidase, encoded by 1105238.3.761_56.peg.
- 4-Hydroxybenzyl Ketoprofen Glucuronide + H2O -> 4-Hydroxybenzyl Ketoprofen + D-glucuronate + H+ in the cytosol. 4-Hydroxybenzyl Ketoprofen Glucuronide beta-glucuronidase, encoded by 1105238.3.761_56.peg.
- 4-Hydroxy Levamisole Glucuronide + H2O -> 4-Hydroxy Levamisole (M1) + D-glucuronate in the cytosol. 4-Hydroxy Levamisole Glucuronide beta-glucuronidase, encoded by 1105238.3.761_56.peg.
- 4-Hydroxymethamphetamine Glucuronide + H2O -> 4-Hydroxymethamphetamine + D-glucuronate + H+ in the cytosol. 4-Hydroxymethamphetamine Glucuronide beta-glucuronidase, encoded by 1105238.3.761_56.peg.
- 4-Hydroxypropranolol Glucuronide + H2O -> 4-Hydroxypropanolol + D-glucuronate in the cytosol. 4-Hydroxypropranolol Glucuronide beta-glucuronidase, encoded by 1105238.3.761_56.peg.
- 4-Hydroxy Triazolam Glucuronide + H2O -> 4-Hydroxytriazolam + D-glucuronate in the cytosol. 4-Hydroxy Triazolam Glucuronide beta-glucuronidase, encoded by 1105238.3.761_56.peg.
- 4-Hydroxyvoriconazole Glucuronide + H2O -> 4-Hydroxyvoriconazole + D-glucuronate + H+ in the cytosol. 4-Hydroxyvoriconazole Glucuronide beta-glucuronidase, encoded by 1105238.3.761_56.peg.
- 5-hydroxy-fluvastatin-glucuronide + H2O -> 5-hydroxy-fluvastatin + D-glucuronate in the cytosol. 5-hydroxy-fluvastatin-glucuronide beta-glucuronidase, encoded by 1105238.3.761_56.peg.
- 5-Hydroxy-Sulfapyridine-O-Glucuronide + H2O -> 5-Hydroxy-Sulfapyridine + D-glucuronate + H+ in the cytosol. 5-Hydroxy-Sulfapyridine-O-Glucuronide beta-glucuronidase, encoded by 1105238.3.761_56.peg.
- 6-beta-OH-gliclazide-glucuronide + H2O -> 6-beta-OH-gliclazide + D-glucuronate in the cytosol. 6-beta-OH-gliclazide-glucuronide beta-glucuronidase, encoded by 1105238.3.761_56.peg.
- 6-hydroxy-fluvastatin-glucuronide + H2O -> 6-hydroxy-fluvastatin + D-glucuronate in the cytosol. 6-hydroxy-fluvastatin-glucuronide beta-glucuronidase, encoded by 1105238.3.761_56.peg.
- 7-beta-OH-gliclazide-glucuronide + H2O -> 7-beta-OH-gliclazide + D-glucuronate in the cytosol. 7-beta-OH-gliclazide beta-glucuronidase, encoded by 1105238.3.761_56.peg.
- 7-hydroxy-Efavirenz Glucuronide + H2O -> 7-hydroxy-Efavirenz + D-glucuronate + H+ in the cytosol. 7-hydroxy-Efavirenz Glucuronide beta-glucuronidase, encoded by 1105238.3.761_56.peg.
- 8,14-Dihydroxyefavirenz Glucuronide + H2O -> 8,14-Dihydroxyefavirenz + D-glucuronate + H+ in the cytosol. 8 14-Dihydroxyefavirenz Glucuronide beta-glucuronidase, encoded by 1105238.3.761_56.peg.
- 8-hydroxy-Efavirenz Glucuronide + H2O -> 8-hydroxy-Efavirenz + D-glucuronate + H+ in the cytosol. 8-hydroxy-Efavirenz Glucuronide beta-glucuronidase, encoded by 1105238.3.761_56.peg.
- Acetaminophen glucuronide + H2O -> acetaminophen/ paracetamol + D-glucuronate in the cytosol. Acetaminophen glucuronide beta-glucuronidase, encoded by 1105238.3.761_56.peg.
- Acetaminophen Glucuronide + H2O -> acetaminophen/ paracetamol + D-glucuronate in the cytosol. Acetaminophen Glucuronide beta-glucuronidase, encoded by 1105238.3.761_56.peg.
- Acetyl 4-Aminobenzoylglycine Glucuronide + H2O -> Acetyl 4-Aminobenzoylglycine + D-glucuronate in the cytosol. Acetyl 4-Aminobenzoylglycine Glucuronide beta-glucuronidase, encoded by 1105238.3.761_56.peg.
- 4-Hydroxyalprazolam Glucuronide + H2O -> 4-Hydroxyalprazolam + D-glucuronate in the cytosol. 4-Hydroxyalprazolam Glucuronide beta-glucuronidase, encoded by 1105238.3.761_56.peg.
- Alpha-Hydroxyalprazolam Glucuronide + H2O -> Alpha-Hydroxyalprazolam + D-glucuronate in the cytosol. Alpha-Hydroxyalprazolam Glucuronide beta-glucuronidase, encoded by 1105238.3.761_56.peg.
- Desmethylalfentanil Glucuronide (AM14 Glucuronide) + H2O -> Desmethylalfentanil (AM14) + D-glucuronate + H+ in the cytosol. Desmethylalfentanil Glucuronide (AM14 Glucuronide) beta-glucuronidase, encoded by 1105238.3.761_56.peg.
- AM1c-glucuronide (cyclosporine) + H2O -> AM1c (cyclosporine) + D-glucuronate in the cytosol. AM1c-glucuronide (cyclosporine) beta-glucuronidase, encoded by 1105238.3.761_56.peg.
- N-(4-Hydroxyphenyl)Propanamide Glucuronide (AM5 Glucuronide) + H2O -> N-(4-Hydroxyphenyl)Propanamide (AM5) + D-glucuronate + H+ in the cytosol. N-(4-Hydroxyphenyl)Propanamide Glucuronide (AM5 Glucuronide) beta-glucuronidase, encoded by 1105238.3.761_56.peg.
- Desmethylnoralfentanil Glucuronide (AM6 Glucuronide) + H2O -> Desmethylnoralfentanil (AM6) + D-glucuronate + H+ in the cytosol. Desmethylnoralfentanil Glucuronide (AM6 Glucuronide) beta-glucuronidase, encoded by 1105238.3.761_56.peg.
- Carboxylamiodarone Glucuronide (M19) + H2O -> Carboxylamiodarone (M12) + D-glucuronate + H+ in the cytosol. Carboxylamiodarone Glucuronide (M19) beta-glucuronidase, encoded by 1105238.3.761_56.peg.
- Amiodarone Glucuronide (M16) + H2O -> Amiodarone + D-glucuronate + H+ in the cytosol. Amiodarone Glucuronide (M16) beta-glucuronidase, encoded by 1105238.3.761_56.peg.
- Amantadine M6 Glucuronide + H2O -> Oxidation Product Of M3 M6 + D-glucuronate in the cytosol. Amantadine M6 Glucuronide beta-glucuronidase, encoded by 1105238.3.761_56.peg.
- 4-Aminobenzoylglycine Glucuronide + H2O -> 4-Aminobenzoylglycine + D-glucuronate in the cytosol. 4-Aminobenzoylglycine Glucuronide beta-glucuronidase, encoded by 1105238.3.761_56.peg.
- atorvastatin-acyl-glucuronide / G2 -> atorvastatin-lactone + D-glucuronate in the cytosol. atorvastatin-acyl-glucuronide / G2 beta-glucuronidase, encoded by 1105238.3.761_56.peg.
- atorvastatin-ether-glucuronide -G1 + 2 H2O -> atorvastatin-acid + 2 D-glucuronate in the cytosol. atorvastatin-ether-glucuronide -G1 beta-glucuronidase, encoded by 1105238.3.761_56.peg.
- atorvastatin-lactone-ether-glucuronide / G3 + H2O -> atorvastatin-lactone + D-glucuronate in the cytosol. atorvastatin-lactone-ether-glucuronide / G3 beta-glucuronidase, encoded by 1105238.3.761_56.peg.
- Bis-(P-Hydroxy-Phenyl)-Pyridyl-2-Methane Glucuronide + H2O -> (Bis-(P-Hydroxyphenyl)-Pyridyl-2-Methane + D-glucuronate + H+ in the cytosol. Bis-(P-Hydroxy-Phenyl)-Pyridyl-2-Methane Glucuronide beta-glucuronidase, encoded by 1105238.3.761_56.peg.
- BILR M10 + H2O -> BILR 355 + D-glucuronate + H+ in the cytosol. BILR M10 beta-glucuronidase, encoded by 1105238.3.761_56.peg.
- BILR M12 + H2O -> BILR M7 + D-glucuronate + H+ in the cytosol. BILR M12 beta-glucuronidase, encoded by 1105238.3.761_56.peg.
- BILR M15 + H2O -> BILR M14 + D-glucuronate + H+ in the cytosol. BILR M15 beta-glucuronidase, encoded by 1105238.3.761_56.peg.
- BILR M16 + H2O -> BILR 355 + D-glucuronate + H+ in the cytosol. BILR M16 beta-glucuronidase, encoded by 1105238.3.761_56.peg.
- Bosentan Glucuronide + H2O -> Bosentan + D-glucuronate + H+ in the cytosol. Bosentan Glucuronide beta-glucuronidase, encoded by 1105238.3.761_56.peg.
- Benzoic Acid Glucuronide + H2O -> benzoate + D-glucuronate + H+ in the cytosol. Benzoic Acid Glucuronide beta-glucuronidase, encoded by 1105238.3.761_56.peg.
- S-carboxy ibuprofen glucuronide + H2O -> S-carboxy ibuprofen + D-glucuronate + H+ in the cytosol. S-carboxy ibuprofen beta-glucuronidase, encoded by 1105238.3.761_56.peg.
- Carbamazepine Glucuronide + H2O -> Carbamazepine + D-glucuronate in the cytosol. Carbamazepine Glucuronide beta-glucuronidase, encoded by 1105238.3.761_56.peg.
- CD6168 Glucuronide + H2O -> CD6168 + D-glucuronate + 2 H+ in the cytosol. CD6168 Glucuronide beta-glucuronidase, encoded by 1105238.3.761_56.peg.
- Chloramphenicol 3-Glucuronide + H2O -> Chloramphenicol + D-glucuronate in the cytosol. Chloramphenicol 3-Glucuronide beta-glucuronidase, encoded by 1105238.3.761_56.peg.
- Chloramphenicol + H+ + NADPH <-> H2O + NADP+ + Nitrosochloramphenicol in the cytosol. Chloramphenicol Microbiota nitroreduction, encoded by 1105238.3.2082.peg.
- Carboxycelecoxib Glucuronide + H2O -> Carboxycelecoxib + D-glucuronate + H+ in the cytosol. Carboxycelecoxib Glucuronide beta-glucuronidase, encoded by 1105238.3.761_56.peg.
- Celecoxib Glucuronide + H2O -> Celecoxib + D-glucuronate in the cytosol. Celecoxib Glucuronide beta-glucuronidase, encoded by 1105238.3.761_56.peg.
- Clopidogrel Acyl-Beta-D-Glucuronide + H2O -> Clopidogrel Carboxylic Acid + D-glucuronate in the cytosol. Clopidogrel Acyl-Beta-D-Glucuronide beta-glucuronidase, encoded by 1105238.3.761_56.peg.
- cerivastatin-M1-glucuronide + H2O -> cerivastatin-M1 + D-glucuronate in the cytosol. cerivastatin-M1-glucuronide beta-glucuronidase, encoded by 1105238.3.761_56.peg.
- cerivastatin-M23-glucuronide + H2O -> cerivastatin-M23 + D-glucuronate in the cytosol. cerivastatin-M23-glucuronide beta-glucuronidase, encoded by 1105238.3.761_56.peg.
- Clonazepam + 3 H+ + 3 NADPH <-> 7-Aminoclonazepam + 2 H2O + 3 NADP+ in the cytosol. Clonazepam Microbiota nitroreduction, encoded by 1105238.3.2082.peg.
- Deaminated Amiodarone Glucuronide (M14) + H2O -> Deaminated Amiodarone (M5) + D-glucuronate in the cytosol. Deaminated Amiodarone Glucuronide (M14) beta-glucuronidase, encoded by 1105238.3.761_56.peg.
- Diclofenac Acyl Glucuronide + H2O -> Diclofenac + D-glucuronate + H+ in the cytosol. Diclofenac Acyl Glucuronide beta-glucuronidase, encoded by 1105238.3.761_56.peg.
- Di-N-Desethylamiodarone Glucuronide Conjugate (DDEA_Glc) + H2O -> Di-N-Desethylamiodarone (DDEA) + D-glucuronate in the cytosol. Di-N-Desethylamiodarone Glucuronide Conjugate (DDEA_Glc) beta-glucuronidase, encoded by 1105238.3.761_56.peg.
- Desmethylastemozole Glucuronide + H2O -> Desmethylastemizole + D-glucuronate in the cytosol. Desmethylastemozole Glucuronide beta-glucuronidase, encoded by 1105238.3.761_56.peg.
- Gemcitabine + H2O + H+ -> 2,2-Difluorodeoxyuridine + Ammonium in the cytosol. Cytidine Deaminase (Gemcitabine), encoded by 1105238.3.532.peg.
- Digoxin 16-Glucuronide + H2O -> Digoxin + D-glucuronate + H+ in the cytosol. Digoxin 16-Glucuronide beta-glucuronidase, encoded by 1105238.3.761_56.peg.
- Deleobuvir Glucuronide + H2O -> Deleobuvir + D-glucuronate + 2 H+ in the cytosol. Deleobuvir Glucuronide beta-glucuronidase, encoded by 1105238.3.761_56.peg.
- Donepezil Metabolite M11 + H2O -> 6-O-Desmethyldonepezil + D-glucuronate in the cytosol. Donepezil Metabolite M11 beta-glucuronidase, encoded by 1105238.3.761_56.peg.
- Donepezil Metabolite M12 + H2O -> 5-O-Desmethyl Donepezil + D-glucuronate in the cytosol. Donepezil Metabolite M12 beta-glucuronidase, encoded by 1105238.3.761_56.peg.
- Donepezil Metabolite M13 + H2O -> Donepezil Metabolite M9 + D-glucuronate in the cytosol. Donepezil Metabolite M13 beta-glucuronidase, encoded by 1105238.3.761_56.peg.
- Donepezil Metabolite M14 + H2O -> Donepezil Metabolite M9 + D-glucuronate in the cytosol. Donepezil Metabolite M14 beta-glucuronidase, encoded by 1105238.3.761_56.peg.
- Etravarine Dihydroxylated Glucuronide + H2O -> Etravarine Dihydroxylated (M4, M5, M6) + D-glucuronate + H+ in the cytosol. Etravarine Dihydroxylated Glucuronide beta-glucuronidase, encoded by 1105238.3.761_56.peg.
- Dihydroxyvoriconazole Glucuronide + H2O -> Dihydroxyvoriconazole + D-glucuronate + H+ in the cytosol. Dihydroxyvoriconazole Glucuronide beta-glucuronidase, encoded by 1105238.3.761_56.peg.
- Dextrorphan O-Glucuronide + H2O -> Dextrorphan + D-glucuronate + H+ in the cytosol. Dextrorphan O-Glucuronide beta-glucuronidase, encoded by 1105238.3.761_56.peg.
- Efavirenz Glucuronide + H2O -> Efavirenz + D-glucuronate + H+ in the cytosol. Efavirenz Glucuronide beta-glucuronidase, encoded by 1105238.3.761_56.peg.
- Eltrombopag Glucuronide (M2) + H2O -> Eltrombopag + D-glucuronate + H+ in the cytosol. Eltrombopag Glucuronide (M2) beta-glucuronidase, encoded by 1105238.3.761_56.peg.
- Eltrombopag M4 (Glucuronide Conjugate) + H2O -> D-glucuronate + H+ + Sb_Y (Intermediate Of M4) in the cytosol. Eltrombopag M4 (Glucuronide Conjugate) beta-glucuronidase, encoded by 1105238.3.761_56.peg.
- 17beta-estradiol 3-glucosiduronic acid + H2O -> Estradiol c + D-glucuronate + H+ in the cytosol. Estradiol-17-glucuronide beta-glucuronidase, encoded by 1105238.3.761_56.peg.
- 16-Glucuronide-estriol + H2O -> Estriol c + D-glucuronate + H+ in the cytosol. Estriol-16-glucuronide beta-glucuronidase, encoded by 1105238.3.761_56.peg.
- estrone 3-glucosiduronic acid + H2O -> Estrone cytosol + D-glucuronate + H+ in the cytosol. Estrone-3-glucuronide beta-glucuronidase, encoded by 1105238.3.761_56.peg.
- Ezetimibe Glucuronide + H2O -> Ezetimibe + D-glucuronate in the cytosol. Ezetimibe Glucuronide beta-glucuronidase, encoded by 1105238.3.761_56.peg.
- fluvstatin-glucuronide + H2O -> fluvastatin + D-glucuronate in the cytosol. fluvstatin-glucuronide beta-glucuronidase, encoded by 1105238.3.761_56.peg.
- des-isopropyl-dihydro-fluvastatin-tetranor-glucuronide + H2O -> des-isopropyl-dihydro-fluvastatin-tetranor + D-glucuronate in the cytosol. des-isopropyl-dihydro-fluvastatin-tetranor-glucuronide beta-glucuronidase, encoded by 1105238.3.761_56.peg.
- Galantamine Glucuronide + H2O -> D-glucuronate + Galantamine in the cytosol. Galantamine Glucuronide beta-glucuronidase, encoded by 1105238.3.761_56.peg.
- Gemfibrozil 1-O-Beta-Glucuronide + H2O -> D-glucuronate + Gemfibrozil + H+ in the cytosol. Gemfibrozil 1-O-Beta-Glucuronide beta-glucuronidase, encoded by 1105238.3.761_56.peg.
- M3 Glucuronide + H2O -> D-glucuronate + Gemfibrozil M3 (Benzoic Acid Metabolite) + H+ in the cytosol. M3 Glucuronide beta-glucuronidase, encoded by 1105238.3.761_56.peg.
- M2 Glucuronide + H2O -> D-glucuronate + Gemfibrozil M2 (Benzyl Alcohol Metabolite) + H+ in the cytosol. M2 Glucuronide beta-glucuronidase, encoded by 1105238.3.761_56.peg.
- M1 Glucuronide + H2O -> D-glucuronate + Gemfibrozil M1 (4-Ring Hydroxylated Metabolite) + H+ in the cytosol. M1 Glucuronide beta-glucuronidase, encoded by 1105238.3.761_56.peg.
- glucuronide-thiomethyl-acetaminophen conjugate + H2O -> D-glucuronate + thiomethyl-conjugate-acetaminophen in the cytosol. glucuronide-thiomethyl-acetaminophen conjugate beta-glucuronidase, encoded by 1105238.3.761_56.peg.
- H2O + Hesperetin 3,7-Diglucuronide -> D-glucuronate + Hesperetin 7-O-Glucuronide (Aglycone Of Hesperidin) in the cytosol. Hesperetin 3 7-Diglucuronide beta-glucuronidase, encoded by 1105238.3.761_56.peg.
- H2O + Hesperetin 7-O-Glucuronide (Aglycone Of Hesperidin) -> D-glucuronate + Hesperetin in the cytosol. Hesperetin 7-O-Glucuronide (Aglycone Of Hesperidin) beta-glucuronidase, encoded by 1105238.3.761_56.peg.
- H2O + Hesperetin 3,7-Diglucuronide -> D-glucuronate + Hesperetin 3-O-Glucuronide (Aglycone Of Hesperidin) in the cytosol. Hesperetin 3 7-Diglucuronide beta-glucuronidase, encoded by 1105238.3.761_56.peg.
- H2O + Hesperetin 3-O-Glucuronide (Aglycone Of Hesperidin) -> D-glucuronate + Hesperetin in the cytosol. Hesperetin 3-O-Glucuronide (Aglycone Of Hesperidin) beta-glucuronidase, encoded by 1105238.3.761_56.peg.
- H2O + Hesperetin 3-O-Glucuronide 7-Sulfate -> D-glucuronate + H+ + Hesperetin 7-O-Sulfate in the cytosol. Hesperetin 3-O-Glucuronide 7-Sulfate beta-glucuronidase, encoded by 1105238.3.761_56.peg.
- H2O + Hesperetin 7-O-Glucuronide 3-Sulfate -> D-glucuronate + H+ + Hesperetin 3-O-Sulfate in the cytosol. Hesperetin 7-O-Glucuronide 3-Sulfate beta-glucuronidase, encoded by 1105238.3.761_56.peg.
- H2O + ibuprofen acyl glucuronide -> D-glucuronate + H+ + ibuprofen-S in the cytosol. ibuprofen acyl glucuronide beta-glucuronidase, encoded by 1105238.3.761_56.peg.
- H2O + Indomethacin Glucuronide -> D-glucuronate + H+ + Indomethacin in the cytosol. Indomethacin Glucuronide beta-glucuronidase, encoded by 1105238.3.761_56.peg.
- H2O + Indanyl Glucuronide M1 -> D-glucuronate + H+ + Indinavir in the cytosol. Indanyl Glucuronide M1 beta-glucuronidase, encoded by 1105238.3.761_56.peg.
- H2O + Isosorbide 5-Mononitrate 2-Beta-D-Glucuronide -> D-glucuronate + Isosorbide 5-Mononitrate in the cytosol. Isosorbide 5-Mononitrate 2-Beta-D-Glucuronide beta-glucuronidase, encoded by 1105238.3.761_56.peg.
- H2O + Ketoprofen Glucuronide -> D-glucuronate + H+ + Ketoprofen (2-(3-Benzoylphenyl)Propionic Acid) in the cytosol. Ketoprofen Glucuronide beta-glucuronidase, encoded by 1105238.3.761_56.peg.
- H2O + Losartan-N1-glucuronide -> D-glucuronate + H+ + Losartan in the cytosol. Losartan-N1-glucuronide beta-glucuronidase, encoded by 1105238.3.761_56.peg.
- H2O + Losartan-M4 (glucuronide derivative) -> D-glucuronate + H+ + Losartan-E3174/ losartan-M6 in the cytosol. Losartan-M4 (glucuronide derivative) beta-glucuronidase, encoded by 1105238.3.761_56.peg.
- H2O + Losartan-N2-glucuronide / Losartan-M7 -> D-glucuronate + H+ + Losartan in the cytosol. Losartan-N2-glucuronide / Losartan-M7 beta-glucuronidase, encoded by 1105238.3.761_56.peg.
- H2O + Midazolam-Glucuronide -> D-glucuronate + H+ + Midazolam in the cytosol. Midazolam-glucuronide beta-glucuronidase, encoded by 1105238.3.761_56.peg.
- H2O + Midazolam Glucuronide -> D-glucuronate + Midazolam in the cytosol. Midazolam Glucuronide beta-glucuronidase, encoded by 1105238.3.761_56.peg.
- H2O + Misonidazole Glucuronide -> D-glucuronate + Misonidazole in the cytosol. Misonidazole Glucuronide beta-glucuronidase, encoded by 1105238.3.761_56.peg.
- H2O + Morphine 3-Glucuronide -> D-glucuronate + H+ + Morphine in the cytosol. Morphine 3-Glucuronide beta-glucuronidase, encoded by 1105238.3.761_56.peg.
- H2O + Morphine 6-Glucuronide -> D-glucuronate + H+ + Morphine in the cytosol. Morphine 6-Glucuronide beta-glucuronidase, encoded by 1105238.3.761_56.peg.
- H2O + Metronidazole Beta-D-Glucuronide -> D-glucuronate + Metronidazole in the cytosol. Metronidazole Beta-D-Glucuronide beta-glucuronidase, encoded by 1105238.3.761_56.peg.
- H2O + Nisoldipine (M5) Glucuronide -> D-glucuronate + H+ + Nisoldipine (M5) in the cytosol. Nisoldipine (M5) Glucuronide beta-glucuronidase, encoded by 1105238.3.761_56.peg.
- H2O + H+ + Norverapamil Glucuronide -> D-glucuronate + Norverapamil in the cytosol. Norverapamil Glucuronide beta-glucuronidase, encoded by 1105238.3.761_56.peg.
- 3 H+ + 3 NADPH + Nitrazepam, Benzalin, Neozepam <-> 7-Amino Nitrozepam + 2 H2O + 3 NADP+ in the cytosol. Nitrazepam Microbiota nitroreduction, encoded by 1105238.3.2082.peg.
- N-Hydroxylated Phenacetin Glucuronide + H2O -> N-Hydroxylated Phenacetin + D-glucuronate in the cytosol. N-Hydroxylated Phenacetin Glucuronide beta-glucuronidase, encoded by 1105238.3.761_56.peg.
- H2O + O-Desmethylepigalantamine Glucuronide -> D-glucuronate + O-Desmethylepigalantamine in the cytosol. O-Desmethylepigalantamine Glucuronide beta-glucuronidase, encoded by 1105238.3.761_56.peg.
- H2O + O-Desmethylgalantamine Glucuronide -> D-glucuronate + O-Desmethylgalantamine in the cytosol. O-Desmethylgalantamine Glucuronide beta-glucuronidase, encoded by 1105238.3.761_56.peg.
- H2O + Etravarine Monohydroxylated Glucuronide (M7) -> D-glucuronate + H+ + Etravarine Monohydroxylated (M1, M2, M3) in the cytosol. Etravarine Monohydroxylated Glucuronide (M7) beta-glucuronidase, encoded by 1105238.3.761_56.peg.
- H2O + Phenobarbital O-Glucuronide -> D-glucuronate + P-Hydroxyphenobarbital in the cytosol. Phenobarbital O-Glucuronide beta-glucuronidase, encoded by 1105238.3.761_56.peg.
- H2O + 3-(3-Hydroxyphenyl)Propionate Glucuronide -> D-glucuronate + p-hydroxyphenylpropionic acid in the cytosol. 3-(3-Hydroxyphenyl)Propionate Glucuronide beta-glucuronidase, encoded by 1105238.3.761_56.peg.
- H2O + Phenacetin Glucuronide -> N-Hydroxylated Phenacetin + D-glucuronate in the cytosol. Phenacetin Glucuronide beta-glucuronidase, encoded by 1105238.3.761_56.peg.
- H2O + Probenecid Acyl Beta-D-Glucuronide -> D-glucuronate + H+ + Probenecid in the cytosol. Probenecid Acyl Beta-D-Glucuronide beta-glucuronidase, encoded by 1105238.3.761_56.peg.
- H2O + Prontosil Glucuronide -> D-glucuronate + Prontosil in the cytosol. Prontosil Glucuronide beta-glucuronidase, encoded by 1105238.3.761_56.peg.
- H2O + Propranolol Glucuronide -> D-glucuronate + Propranolol in the cytosol. Propranolol Glucuronide beta-glucuronidase, encoded by 1105238.3.761_56.peg.
- H2O + Paroxetine Mii Glucuronide -> D-glucuronate + H+ + Paroxetine Mii in the cytosol. Paroxetine Mii Glucuronide beta-glucuronidase, encoded by 1105238.3.761_56.peg.
- H2O + Paroxetine Mi Glucuronide -> D-glucuronate + H+ + Paroxetine Mi in the cytosol. Paroxetine Mi Glucuronide beta-glucuronidase, encoded by 1105238.3.761_56.peg.
- 2 H2O + pitavastatin-glucuronide -> 2 D-glucuronate + 2 H+ + pitavastatin in the cytosol. pitavastatin-glucuronide beta-glucuronidase, encoded by 1105238.3.761_56.peg.
- H2O + pravastatin glucuronide -> D-glucuronate + pravastatin in the cytosol. pravastatin glucuronide beta-glucuronidase, encoded by 1105238.3.761_56.peg.
- H2O + Lactam N-Glucuronide Of R406 -> D-glucuronate + H+ + R406 in the cytosol. Lactam N-Glucuronide Of R406 beta-glucuronidase, encoded by 1105238.3.761_56.peg.
- H2O + Glucuronide R529 -> D-glucuronate + H+ + R529 in the cytosol. Glucuronide R529 beta-glucuronidase, encoded by 1105238.3.761_56.peg.
- H2O + regorafenib-N-ß-glucuronide -> D-glucuronate + H+ + Regorafenib in the cytosol. Regorafenib-glucuronide beta-glucuronidase, encoded by 1105238.3.761_56.peg.
- H2O + Repaglinide Acyl-Beta-D-Glucuronide -> D-glucuronate + H+ + Repaglinide in the cytosol. Repaglinide Acyl-Beta-D-Glucuronide beta-glucuronidase, encoded by 1105238.3.761_56.peg.
- H2O + SKF 104557 Carbamyl Glucuronide -> CO2 + D-glucuronate + H+ + SKF 104557 (N-Despropyl Ropinirole) in the cytosol. SKF 104557 Carbamyl Glucuronide beta-glucuronidase, encoded by 1105238.3.761_56.peg.
- H2O + SKF 96990 Glucuronide -> D-glucuronate + SKF 96990 in the cytosol. SKF 96990 Glucuronide beta-glucuronidase, encoded by 1105238.3.761_56.peg.
- H2O + SKF 89124 Glucuronide -> D-glucuronate + Hydroxy Ropinirole in the cytosol. SKF 89124 Glucuronide beta-glucuronidase, encoded by 1105238.3.761_56.peg.
- 2 H2O + rosuvastatin-glucuronide -> 2 D-glucuronate + 2 H+ + rosuvastatin in the cytosol. rosuvastatin-glucuronide beta-glucuronidase, encoded by 1105238.3.761_56.peg.
- R-6-Hydroxywarfarin Glucuronate + H2O -> R-6-Hydroxywarfarin + D-glucuronate + 2 H+ in the cytosol. R-6-Hydroxywarfarin Glucuronate beta-glucuronidase, encoded by 1105238.3.761_56.peg.
- R-7-Hydroxy Warfarin Glucuronate + H2O -> R-7-Hydroxywarfarin + D-glucuronate + 2 H+ in the cytosol. R-7-Hydroxy Warfarin Glucuronate beta-glucuronidase, encoded by 1105238.3.761_56.peg.
- R-8-Hydroxywarfarin Glucuronate + H2O -> R-8-Hydroxywarfarin + D-glucuronate + 2 H+ in the cytosol. R-8-Hydroxywarfarin Glucuronate beta-glucuronidase, encoded by 1105238.3.761_56.peg.
- H2O + SCH 488128 -> Ezetimibe + D-glucuronate in the cytosol. SCH 488128 beta-glucuronidase, encoded by 1105238.3.761_56.peg.
- H2O + SCH 57871 Glucuronide -> D-glucuronate + SCH 57871 in the cytosol. SCH 57871 Glucuronide beta-glucuronidase, encoded by 1105238.3.761_56.peg.
- H2O + Nw 1689 Acyl Glucuronide -> D-glucuronate + H+ + Nw 1689 (N-Dealkylated Safinamide) in the cytosol. Nw 1689 Acyl Glucuronide beta-glucuronidase, encoded by 1105238.3.761_56.peg.
- H2O + Sulfathiazole Glucuronide -> D-glucuronate + Sulfathiazole in the cytosol. Sulfathiazole Glucuronide beta-glucuronidase, encoded by 1105238.3.761_56.peg.
- H2O + simvastatin-acyl-glucuronide -> D-glucuronate + H+ + simvastatin dihydroxy acid form in the cytosol. simvastatin-acyl-glucuronide beta-glucuronidase, encoded by 1105238.3.761_56.peg.
- H2O + 2-Sulfamoylacetylphenol Glucuronide -> D-glucuronate + H+ + 2-Sulfamoylacetylphenol in the cytosol. 2-Sulfamoylacetylphenol Glucuronide beta-glucuronidase, encoded by 1105238.3.761_56.peg.
- H2O + SN38 glucuronide -> D-glucuronate + H+ + SN-38 in the cytosol. SN38 glucuronide beta-glucuronidase, encoded by 1105238.3.761_56.peg.
- H2O + Sulfinpyrazone Glucuronide -> D-glucuronate + Sulfinpyrazone in the cytosol. Sulfinpyrazone Glucuronide beta-glucuronidase, encoded by 1105238.3.761_56.peg.
- H2O + Sulfinpyrazone Sulfone Glucuronide -> D-glucuronate + Sulfinpyrazone Sulfone in the cytosol. Sulfinpyrazone Sulfone Glucuronide beta-glucuronidase, encoded by 1105238.3.761_56.peg.
- H2O + Sitagliptin M3 (Ether Glucuronide Conjugate Of A Hydroxylated Derivative) -> D-glucuronate + Sitagliptin in the cytosol. Sitagliptin M3 (Ether Glucuronide Conjugate Of A Hydroxylated Derivative) beta-glucuronidase, encoded by 1105238.3.761_56.peg.
- H2O + H+ + Sitagliptin M4 (N-Carbomyl Glucuronide Conjugate) -> CO2 + D-glucuronate + Sitagliptin in the cytosol. Sitagliptin M4 (N-Carbomyl Glucuronide Conjugate) beta-glucuronidase, encoded by 1105238.3.761_56.peg.
- S-4-Hydroxywarfarin Glucuronate + H2O -> S-4-Hydroxywarfarin + D-glucuronate + 2 H+ in the cytosol. S-4-Hydroxywarfarin Glucuronate beta-glucuronidase, encoded by 1105238.3.761_56.peg.
- S-6-Hydroxywarfarin Glucuronate + H2O -> S-6-Hydroxywarfarin + D-glucuronate + 2 H+ in the cytosol. S-6-Hydroxywarfarin Glucuronate beta-glucuronidase, encoded by 1105238.3.761_56.peg.
- H2O + N-(2-Methyl-3-Chlorophenyl)-Anthranilic Acid -> D-glucuronate + H+ + Tolfenamic Acid in the cytosol. N-(2-Methyl-3-Chlorophenyl)-Anthranilic Acid beta-glucuronidase, encoded by 1105238.3.761_56.peg.
- H2O + Troglitazone Glucuronide -> D-glucuronate + Troglitazone in the cytosol. Troglitazone Glucuronide beta-glucuronidase, encoded by 1105238.3.761_56.peg.
- H2O + N-(2-Hydroxymethyl-3-Chlorophenyl)-Anthranilic Acid -> D-glucuronate + H+ + Tolfenamic Acid 2 in the cytosol. N-(2-Hydroxymethyl-3-Chlorophenyl)-Anthranilic Acid beta-glucuronidase, encoded by 1105238.3.761_56.peg.
- H2O + N-(2-Hydroxymethyl-3-Chloro-4-Hydroxyphenyl)-Anthranilic Acid -> D-glucuronate + H+ + Tolfenamic Acid 2A in the cytosol. N-(2-Hydroxymethyl-3-Chloro-4-Hydroxyphenyl)-Anthranilic Acid beta-glucuronidase, encoded by 1105238.3.761_56.peg.
- H2O + N-(2-Formyl-3-Chlorophenyl) Anthranilic Acid -> D-glucuronate + H+ + Tolfenamic Acid 3 in the cytosol. N-(2-Formyl-3-Chlorophenyl) Anthranilic Acid beta-glucuronidase, encoded by 1105238.3.761_56.peg.
- H2O + Tolfenamic Acid M4A -> D-glucuronate + H+ + Tolfenamic Acid 1A in the cytosol. Tolfenamic Acid M4A beta-glucuronidase, encoded by 1105238.3.761_56.peg.
- H2O + N-(2-Methyl-3- Chloro-4-Hydroxyphenyl)-Anthranilic Acid -> D-glucuronate + H+ + Tolfenamic Acid 1A in the cytosol. N-(2-Methyl-3- Chloro-4-Hydroxyphenyl)-Anthranilic Acid beta-glucuronidase, encoded by 1105238.3.761_56.peg.
- H2O + Tolfenamic Acid M5A -> D-glucuronate + Tolfenamic Acid 1B in the cytosol. Tolfenamic Acid M5A beta-glucuronidase, encoded by 1105238.3.761_56.peg.
- H2O + Tolfenamic Acid M5B -> D-glucuronate + N-(2-Methyl-3-Chloro-5-Hydroxyphenyl)-Anthranilic Acid in the cytosol. Tolfenamic Acid M5B beta-glucuronidase, encoded by 1105238.3.761_56.peg.
- H2O + N-(2-Methyl-3-Chloro-5-Hydroxyphenyl)-Anthranilic Acid -> D-glucuronate + H+ + Tolfenamic Acid 1B in the cytosol. N-(2-Methyl-3-Chloro-5-Hydroxyphenyl)-Anthranilic Acid beta-glucuronidase, encoded by 1105238.3.761_56.peg.
- H2O + N-(2-Carboxy-3-Chlorophenyl)-Anthranilic Acid -> D-glucuronate + H+ + Tolfenamic Acid 4 in the cytosol. N-(2-Carboxy-3-Chlorophenyl)-Anthranilic Acid beta-glucuronidase, encoded by 1105238.3.761_56.peg.
- H2O + N-(2-Methyl-3-Chloro-4-Metoxyphenyl)-Anthranilic Acid -> D-glucuronate + H+ + Tolfenamic Acid 1X in the cytosol. N-(2-Methyl-3-Chloro-4-Metoxyphenyl)-Anthranilic Acid beta-glucuronidase, encoded by 1105238.3.761_56.peg.
- H2O + Telmisartan Glucuronide -> D-glucuronate + H+ + Telmisartan in the cytosol. Telmisartan Glucuronide beta-glucuronidase, encoded by 1105238.3.761_56.peg.
- H2O + Tolcapone N-Acetyl Amino Glucuronide -> D-glucuronate + Tolcapone N-Acetyl Amino Metabolite in the cytosol. Tolcapone N-Acetyl Amino Glucuronide beta-glucuronidase, encoded by 1105238.3.761_56.peg.
- H2O + Tolcapone Amine Glucuronide -> D-glucuronate + Tolcapone Amine Derivative in the cytosol. Tolcapone Amine Glucuronide beta-glucuronidase, encoded by 1105238.3.761_56.peg.
- H2O + Tolcapone 3-Beta-D-Glucuronide -> D-glucuronate + Tolcapone in the cytosol. Tolcapone 3-Beta-D-Glucuronide beta-glucuronidase, encoded by 1105238.3.761_56.peg.
- H2O + Tempol 1-O-Glucuronide And 4-O-Glucoside -> D-glucuronate + H+ + Tempol 4-O-Glucoside in the cytosol. Tempol 1-O-Glucuronide And 4-O-Glucoside beta-glucuronidase, encoded by 1105238.3.761_56.peg.
- H2O + Tempol 4-O-Glucuronide -> D-glucuronate + H+ + Tempol Hydroxylamine in the cytosol. Tempol 4-O-Glucuronide beta-glucuronidase, encoded by 1105238.3.761_56.peg.
- H2O + thiomethyl-sulphoxide-acetaminophen-glucuronide -> D-glucuronate + thiomethyl-sulphoxide-conjugate-acetaminophen in the cytosol. thiomethyl-sulphoxide-acetaminophen-glucuronide beta-glucuronidase, encoded by 1105238.3.761_56.peg.
- 2 S-Adenosyl-L-homocysteine + Eltrombopag M3 (Glucuronide Conjugate) + 4 H+ + 2 NADH -> 2 S-Adenosyl-L-methionine + D-glucuronate + 2 NAD+ + Sb-611855 (Intermediate Of M3) in the cytosol. Eltrombopag M3 (Glucuronide Conjugate) beta-glucuronidase, encoded by 1105238.3.761_56.peg.
- S-Adenosyl-L-methionine + glucuronide-conjugate of 3-methoxy-acetaminophen + H2O -> 3-methoxy-acetaminophen + S-Adenosyl-L-homocysteine + D-glucuronate + H+ in the cytosol. glucuronide-conjugate of 3-methoxy-acetaminophen beta-glucuronidase, encoded by 1105238.3.761_56.peg.

Genes: 1105238.3.761_56.peg, 1105238.3.2082.peg, 1105238.3.532.peg